# Metabolic pathways - Vibrio sp. NTOU-M3 (part 6 of 8)
KEGG pathway vio01100
Organism: Vibrio sp. NTOU-M3 (Prokaryotes > Bacteria > other Gammaproteobacteria > Vibrio)
Derived from the reference map by orthology, which does not show that the pathway is active here.
Only part of this genome's gene assignments is listed here.

Further reactions
- D-Ribose 5-phosphate <=> 5-Phospho-alpha-D-ribose 1-diphosphate. ATP + D-Ribose 5-phosphate <=> AMP + 5-Phospho-alpha-D-ribose 1-diphosphate (R01049, EC 2.7.6.1). Catalysed by ribose-phosphate pyrophosphokinase: AB2S62_04045.
- 2-Oxoadipate <=> Glutaryl-CoA. 2-Oxoadipate + CoA + NAD+ <=> Glutaryl-CoA + CO2 + NADH + H+ (R01933, EC 1.2.1.-). Catalysed by dihydrolipoyl dehydrogenase: AB2S62_01045, lpdA; 2-oxoglutarate dehydrogenase E2 component (dihydrolipoamide succinyltransferase): odhB.
- Malonyl-[acyl-carrier protein] + Hexadecanoyl-[acp] <=> 3-Oxostearoyl-[acp]. Hexadecanoyl-[acp] + Malonyl-[acyl-carrier protein] <=> 3-Oxostearoyl-[acp] + Acyl-carrier protein + CO2 (R07762, EC 2.3.1.179, 2.3.1.41). Catalysed by 3-oxoacyl-[acyl-carrier-protein] synthase I: fabB, AB2S62_17725; 3-oxoacyl-[acyl-carrier-protein] synthase II: fabF, AB2S62_17740.
- 3-Oxostearoyl-[acp] <=> (3R)-3-Hydroxyoctadecanoyl-[acyl-carrier protein]. 3-Oxostearoyl-[acp] + NADPH + H+ <=> (3R)-3-Hydroxyoctadecanoyl-[acyl-carrier protein] + NADP+ (R07763, EC 1.1.1.100). Catalysed by 3-oxoacyl-[acyl-carrier protein] reductase: fabG, AB2S62_15770, AB2S62_17735.
- (3R)-3-Hydroxyoctadecanoyl-[acyl-carrier protein] <=> (2E)-Octadecenoyl-[acp]. (3R)-3-Hydroxyoctadecanoyl-[acyl-carrier protein] <=> (2E)-Octadecenoyl-[acp] + H2O (R07764, EC 2.3.1.-, 4.2.1.-). Catalysed by 3-hydroxyacyl-[acyl-carrier-protein] dehydratase: fabZ.
- Retinol <=> Retinal. Retinol + NAD+ <=> Retinal + NADH + H+ (R02124, EC 1.1.1.1). Catalysed by S-(hydroxymethyl)glutathione dehydrogenase / alcohol dehydrogenase: AB2S62_19460.
- CoA <=> Acyl-carrier protein. CoA + Apo-[acyl-carrier protein] <=> Adenosine 3',5'-bisphosphate + Acyl-carrier protein (R01625, EC 2.7.8.7). Catalysed by holo-[acyl-carrier protein] synthase: acpS (AB2S62_02445); enterobactin synthetase component D / holo-[acyl-carrier protein] synthase: AB2S62_15430.
- Acyl-carrier protein <=> Pantetheine 4'-phosphate. Acyl-carrier protein + H2O <=> Pantetheine 4'-phosphate + Apo-[acyl-carrier protein] (R01623, EC 3.1.4.14). Catalysed by acyl carrier protein phosphodiesterase: AB2S62_15105.
- Pantetheine 4'-phosphate <=> Dephospho-CoA. Dephospho-CoA + H2O <=> Pantetheine 4'-phosphate + AMP (R03036, EC 3.6.1.9). Catalysed by nucleoside triphosphate diphosphatase: mazG (AB2S62_02515).
- Acetoacetyl-CoA <=> Acetoacetate. ATP + Acetoacetate + CoA <=> AMP + Diphosphate + Acetoacetyl-CoA (R01357, EC 6.2.1.16). Catalysed by acetoacetyl-CoA synthetase: AB2S62_20875.
- (S)-3-Hydroxybutanoyl-CoA <=> (R)-3-Hydroxybutanoyl-CoA (R03276, EC 5.1.2.3). Catalysed by 3-hydroxyacyl-CoA dehydrogenase / enoyl-CoA hydratase / 3-hydroxybutyryl-CoA epimerase: fadJ; 3-hydroxyacyl-CoA dehydrogenase / enoyl-CoA hydratase / 3-hydroxybutyryl-CoA epimerase / enoyl-CoA isomerase: fadB.
- (R)-3-Hydroxybutanoyl-CoA <=> Poly-beta-hydroxybutyrate. n (R)-3-Hydroxybutanoyl-CoA <=> Poly-beta-hydroxybutyrate + n CoA (R04254, EC 2.3.1.304). Catalysed by poly[(R)-3-hydroxyalkanoate] polymerase subunit PhaC: phaC (AB2S62_21400).
- Crotonoyl-CoA <=> Butanoyl-CoA. Butanoyl-CoA + NAD+ <=> Crotonoyl-CoA + NADH + H+ (R01171, EC 1.3.1.44). Catalysed by enoyl-[acyl-carrier protein] reductase / trans-2-enoyl-CoA reductase (NAD+): fabV.
- Propanoyl-CoA <=> Propanoyl phosphate. Propanoyl-CoA + Orthophosphate <=> Propanoyl phosphate + CoA (R00921, EC 2.3.1.8). Catalysed by phosphate acetyltransferase: pta.
- Propanoyl-CoA <=> 2-Methylacetoacetyl-CoA. Propanoyl-CoA + Acetyl-CoA <=> CoA + 2-Methylacetoacetyl-CoA (R00927, EC 2.3.1.16). Catalysed by acetyl-CoA acyltransferase: fadI, fadA.
- Propanoyl-CoA <=> Enzyme N6-(S-propyldihydrolipoyl)lysine. Propanoyl-CoA + Enzyme N6-(dihydrolipoyl)lysine <=> CoA + Enzyme N6-(S-propyldihydrolipoyl)lysine (R10998, EC 2.3.1.168). Catalysed by 2-oxoisovalerate dehydrogenase E2 component (dihydrolipoyl transacylase): AB2S62_15715.
- Fumarate <=> L-Aspartate. L-Aspartate <=> Fumarate + Ammonia (R00490, EC 4.3.1.1). Catalysed by aspartate ammonia-lyase: aspA (AB2S62_13385).
- L-Glutamate <=> L-Glutamine. L-Glutamine + H2O <=> L-Glutamate + Ammonia (R00256, EC 3.5.1.2, 6.3.5.5). Catalysed by glutaminase: glsB (AB2S62_12735); carbamoyl-phosphate synthase large subunit: carB; carbamoyl-phosphate synthase small subunit: carA.
- L-Glutamate <=> D-Glutamate (R00260, EC 5.1.1.3). Catalysed by glutamate racemase: murI (AB2S62_13675).
- 2-Oxoglutarate <=> L-Glutamate. 2 L-Glutamate + NADP+ <=> L-Glutamine + 2-Oxoglutarate + NADPH + H+ (R00114, EC 1.4.1.13). Catalysed by glutamate synthase (NADPH) large chain: gltB; glutamate synthase (NADPH) small chain: AB2S62_11895, AB2S62_11905.
- L-Glutamate <=> (S)-1-Pyrroline-5-carboxylate. (S)-1-Pyrroline-5-carboxylate + NAD+ + 2 H2O <=> L-Glutamate + NADH + H+ (R00707, EC 1.2.1.88). Catalysed by RHH-type transcriptional regulator, proline utilization regulon repressor / proline dehydrogenase / delta 1-pyrroline-5-carboxylate dehydrogenase: putA.
- 2-Oxoglutarate <=> L-Glutamate. L-Glutamate + NAD+ + H2O <=> 2-Oxoglutarate + Ammonia + NADH + H+ (R00243, EC 1.4.1.2). Catalysed by glutamate dehydrogenase: AB2S62_07730.
- (4R)-4-Hydroxy-2-oxoglutarate <=> L-erythro-4-Hydroxyglutamate. L-erythro-4-Hydroxyglutamate + 2-Oxoglutarate <=> (4R)-4-Hydroxy-2-oxoglutarate + L-Glutamate (R05052, EC 2.6.1.1). Catalysed by aspartate aminotransferase: AB2S62_21880.
- L-erythro-4-Hydroxyglutamate <=> L-1-Pyrroline-3-hydroxy-5-carboxylate. L-1-Pyrroline-3-hydroxy-5-carboxylate + NAD+ + 2 H2O <=> L-erythro-4-Hydroxyglutamate + NADH + H+ (R04444, EC 1.2.1.88). Catalysed by RHH-type transcriptional regulator, proline utilization regulon repressor / proline dehydrogenase / delta 1-pyrroline-5-carboxylate dehydrogenase: putA.
- L-erythro-4-Hydroxyglutamate <=> L-1-Pyrroline-3-hydroxy-5-carboxylate. L-1-Pyrroline-3-hydroxy-5-carboxylate + NADP+ + 2 H2O <=> L-erythro-4-Hydroxyglutamate + NADPH + H+ (R04445, EC 1.2.1.88). Catalysed by RHH-type transcriptional regulator, proline utilization regulon repressor / proline dehydrogenase / delta 1-pyrroline-5-carboxylate dehydrogenase: putA.
- L-erythro-4-Hydroxyglutamate <=> L-4-Hydroxyglutamate semialdehyde. L-erythro-4-Hydroxyglutamate + NADH + H+ <=> L-4-Hydroxyglutamate semialdehyde + NAD+ + H2O (R05051, EC 1.2.1.88). Catalysed by RHH-type transcriptional regulator, proline utilization regulon repressor / proline dehydrogenase / delta 1-pyrroline-5-carboxylate dehydrogenase: putA.
- L-Serine + Glyoxylate <=> Glycine + Hydroxypyruvate. L-Serine + Pyruvate <=> Hydroxypyruvate + L-Alanine (R00585, EC 2.6.1.51). Catalysed by alanine-glyoxylate transaminase / serine-glyoxylate transaminase / serine-pyruvate transaminase: AB2S62_01710.
- Pyridoxine <=> Pyridoxine phosphate. Pyridoxine + Orthophosphate <=> Pyridoxine phosphate + H2O (R01911, EC 3.1.3.74). Catalysed by sugar-phosphatase / pyridoxal phosphatase: AB2S62_13895.
- Glycine <=> L-2-Amino-3-oxobutanoic acid. Acetyl-CoA + Glycine <=> CoA + L-2-Amino-3-oxobutanoic acid (R00371, EC 2.3.1.29). Catalysed by glycine C-acetyltransferase: AB2S62_20710.
- Glycine <=> L-Threonine. L-Threonine <=> Glycine + Acetaldehyde (R00751, EC 4.1.2.48). Catalysed by threonine aldolase: ltaE (AB2S62_21220).
- L-Threonine <=> L-2-Amino-3-oxobutanoic acid. L-Threonine + NAD+ <=> L-2-Amino-3-oxobutanoic acid + NADH + H+ (R01465, EC 1.1.1.103). Catalysed by threonine 3-dehydrogenase: tdh (AB2S62_20715).
- Ammonia <=> Hydroxylamine. Ammonia + NAD+ + H2O <=> Hydroxylamine + NADH + H+ (R00143, EC 1.7.99.1). Catalysed by hydroxylamine reductase: hcp (AB2S62_08715).
- Ammonia <=> Carbamoyl phosphate. ATP + Ammonia + HCO3- <=> ADP + Carbamoyl phosphate + H2O (R00150, EC 2.7.2.2). Catalysed by carbamate kinase: arcC (AB2S62_13405), arcC (AB2S62_16475).
- Pyruvate <=> (S)-Lactate. (S)-Lactate + 2 Ferricytochrome c <=> Pyruvate + 2 Ferrocytochrome c + 2 H+ (R00196, EC 1.1.2.3). Catalysed by L-lactate dehydrogenase (cytochrome): lldD (AB2S62_20825).
- Acetate <=> Acetyl adenylate. ATP + Acetate <=> Diphosphate + Acetyl adenylate (R00316, EC 6.2.1.1). Catalysed by acetyl-CoA synthetase: acs.
- Acetyl adenylate <=> Acetyl-CoA. Acetyl adenylate + CoA <=> AMP + Acetyl-CoA (R00236, EC 6.2.1.1). Catalysed by acetyl-CoA synthetase: acs.
- Acetaldehyde <=> Acetate. Acetaldehyde + NADP+ + H2O <=> Acetate + NADPH + H+ (R00711, EC 1.2.1.-). Catalysed by aldehyde dehydrogenase: AB2S62_20590.
- Acetyl phosphate <=> Acetate. Acetyl phosphate + H2O <=> Acetate + Orthophosphate (R00317, EC 3.6.1.7). Catalysed by acylphosphatase: yccX (AB2S62_07850).
- Pyruvate <=> Acetyl-CoA. Pyruvate + CoA + NAD+ <=> Acetyl-CoA + CO2 + NADH + H+ (R00209, EC 1.2.1.104). Catalysed by pyruvate dehydrogenase E1 component: aceE (AB2S62_12190); dihydrolipoyl dehydrogenase: AB2S62_01045, lpdA; pyruvate dehydrogenase E2 component (dihydrolipoyllysine-residue acetyltransferase): aceF (AB2S62_12185).
- Pyruvate <=> Acetyl-CoA. Acetyl-CoA + Formate <=> CoA + Pyruvate (R00212, EC 2.3.1.54). Catalysed by formate C-acetyltransferase: pflB (AB2S62_09230).
- Pyruvate <=> (S)-Lactate. (S)-Lactate + NAD+ <=> Pyruvate + NADH + H+ (R00703, EC 1.1.1.27). Catalysed by L-lactate dehydrogenase: AB2S62_08155.
- Pyruvate <=> (R)-Lactate. (R)-Lactate + NAD+ <=> Pyruvate + NADH + H+ (R00704, EC 1.1.1.28). Catalysed by D-lactate dehydrogenase: AB2S62_15750.
- Pyruvate <=> L-Cysteine. L-Cysteine + H2O <=> Hydrogen sulfide + Pyruvate + Ammonia (R00782, EC 4.4.1.13, 4.4.1.28). Catalysed by cysteine-S-conjugate beta-lyase: AB2S62_08765; cysteine-S-conjugate beta-lyase: AB2S62_17800; L-cysteine desulfidase: AB2S62_05170.
- L-Cystine <=> Thiocysteine. L-Cystine + H2O <=> Pyruvate + Ammonia + Thiocysteine (R02408, EC 4.4.1.13). Catalysed by cysteine-S-conjugate beta-lyase: AB2S62_08765; cysteine-S-conjugate beta-lyase: AB2S62_17800.
- L-Cysteate <=> 3-Sulfopyruvate. L-Cysteate + 2-Oxoglutarate <=> 3-Sulfopyruvate + L-Glutamate (R02433, EC 2.6.1.1). Catalysed by aspartate aminotransferase: AB2S62_21880.
- D-Alanine <=> D-Alanyl-D-alanine. ATP + 2 D-Alanine <=> ADP + Orthophosphate + D-Alanyl-D-alanine (R01150, EC 6.3.2.4). Catalysed by D-alanine-D-alanine ligase: AB2S62_21450.
- Pyruvate <=> Mercaptopyruvate. Mercaptopyruvate + Thioredoxin <=> Hydrogen sulfide + Pyruvate + Thioredoxin disulfide (R03105, EC 2.8.1.2). Catalysed by thiosulfate/3-mercaptopyruvate sulfurtransferase: AB2S62_21560.
- L-Cysteine <=> D-Cysteine (R00903, EC 5.1.1.10). Catalysed by amino-acid racemase: AB2S62_21945.
- 3-Sulfinylpyruvate <=> 3-Sulfino-L-alanine. 3-Sulfino-L-alanine + 2-Oxoglutarate <=> 3-Sulfinylpyruvate + L-Glutamate (R02619, EC 2.6.1.1). Catalysed by aspartate aminotransferase: AB2S62_21880.
- L-Cysteine + [Enzyme]-cysteine <=> [Enzyme]-S-sulfanylcysteine. [Enzyme]-cysteine + L-Cysteine <=> [Enzyme]-S-sulfanylcysteine + L-Alanine (R07460, EC 2.8.1.7). Catalysed by cysteine desulfurase: AB2S62_03010.
- 3-Sulfino-L-alanine <=> Hypotaurine. 3-Sulfino-L-alanine <=> Hypotaurine + CO2 (R02466, EC 4.1.1.15). Catalysed by glutamate decarboxylase: AB2S62_18500.
- Taurine <=> L-Cysteate. L-Cysteate <=> Taurine + CO2 (R01682, EC 4.1.1.15). Catalysed by glutamate decarboxylase: AB2S62_18500.
- Mercaptopyruvate <=> L-Cysteine. L-Cysteine + 2-Oxoglutarate <=> Mercaptopyruvate + Glutamate (R00896, EC 2.6.1.1). Catalysed by aspartate aminotransferase: AB2S62_21880.
- Phosphoenolpyruvate <=> Pyruvate. Nucleoside triphosphate + Pyruvate <=> NDP + Phosphoenolpyruvate (R02320, EC 2.7.1.40). Catalysed by pyruvate kinase: pyk, pykF.
- Oxaloacetate <=> L-Aspartate. L-Aspartate + H2O + Oxygen <=> Oxaloacetate + Ammonia + Hydrogen peroxide (R00357, EC 1.4.3.16). Catalysed by L-aspartate oxidase: nadB.
- Oxaloacetate <=> Pyruvate. Oxaloacetate + 2 Sodium cation <=> Pyruvate + CO2 + 2 Sodium cation (R12212, EC 7.2.4.2). Catalysed by oxaloacetate decarboxylase (Na+ extruding) subunit alpha: oadA (AB2S62_02135); carboxybiotin decarboxylase: AB2S62_02140.
- Glyoxylate <=> Glycolate. Glycolate + NAD+ <=> Glyoxylate + NADH + H+ (R00717, EC 1.1.1.29). Catalysed by glycerate dehydrogenase: AB2S62_02025.
- 2-Oxoglutarate <=> Succinyl-CoA. 2-Oxoglutarate + CoA + NAD+ <=> Succinyl-CoA + CO2 + NADH + H+ (R08549, EC 1.2.1.105). Catalysed by 2-oxoglutarate dehydrogenase E1 component: sucA; dihydrolipoyl dehydrogenase: AB2S62_01045, lpdA; 2-oxoglutarate dehydrogenase E2 component (dihydrolipoamide succinyltransferase): odhB.
- D-Glutamate <=> D-Glutamine. D-Glutamine + H2O <=> D-Glutamate + Ammonia (R01579, EC 3.5.1.2). Catalysed by glutaminase: glsB.
- L-Glutamine <=> D-Glutamine (R00579, EC 5.1.1.10). Catalysed by amino-acid racemase: AB2S62_21945.
- Long-chain acyl-[acyl-carrier protein] <=> 5'-Methylthioadenosine. Acyl-[acyl-carrier protein] + S-Adenosyl-L-methionine <=> Acyl-carrier protein + 5'-Methylthioadenosine + N-Acyl-L-homoserine lactone (R08940, EC 2.3.1.184). Catalysed by acyl homoserine lactone synthase: AB2S62_09000; acyl homoserine lactone synthase: AB2S62_21075.
- 5'-Methylthioadenosine <=> 5'-S-Methyl-5'-thioinosine. 5'-Methylthioadenosine + H2O <=> 5'-S-Methyl-5'-thioinosine + Ammonia (R09660, EC 3.5.4.31). Catalysed by 5-methylthioadenosine/S-adenosylhomocysteine deaminase: AB2S62_01335.
- 2-Methylprop-2-enoyl-CoA <=> (S)-3-Hydroxyisobutyryl-CoA. 2-Methylprop-2-enoyl-CoA + H2O <=> (S)-3-Hydroxyisobutyryl-CoA (R04224, EC 4.2.1.17). Catalysed by 3-hydroxyacyl-CoA dehydrogenase / enoyl-CoA hydratase / 3-hydroxybutyryl-CoA epimerase: fadJ; 3-hydroxyacyl-CoA dehydrogenase / enoyl-CoA hydratase / 3-hydroxybutyryl-CoA epimerase / enoyl-CoA isomerase: fadB.
- (S)-3-Hydroxyisobutyrate <=> (S)-Methylmalonate semialdehyde. (S)-3-Hydroxyisobutyrate + NAD+ <=> (S)-Methylmalonate semialdehyde + NADH + H+ (R05066, EC 1.1.1.31). Catalysed by 3-hydroxyisobutyrate dehydrogenase: mmsB (AB2S62_15775).
- (S)-Methylmalonate semialdehyde <=> Propanoyl-CoA. (S)-Methylmalonate semialdehyde + CoA + NAD+ <=> Propanoyl-CoA + CO2 + NADH + H+ (R00935, EC 1.2.1.27). Catalysed by malonate-semialdehyde dehydrogenase (acetylating) / methylmalonate-semialdehyde dehydrogenase: AB2S62_15795.
- 2-Methylpropanoyl-CoA <=> [Dihydrolipoyllysine-residue (2-methylpropanoyl)transferase] S-(2-methylpropanoyl)dihydrolipoyllysine. 2-Methylpropanoyl-CoA + Enzyme N6-(dihydrolipoyl)lysine <=> CoA + [Dihydrolipoyllysine-residue (2-methylpropanoyl)transferase] S-(2-methylpropanoyl)dihydrolipoyllysine (R02662, EC 2.3.1.168). Catalysed by 2-oxoisovalerate dehydrogenase E2 component (dihydrolipoyl transacylase): AB2S62_15715.
- D-Phenylalanine <=> Phenylpyruvate. D-Phenylalanine + H2O + Quinone <=> Phenylpyruvate + Ammonia + Hydroquinone (R01374, EC 1.4.5.1). Catalysed by D-amino-acid dehydrogenase: AB2S62_11085.
- Phenylpyruvate <=> 2-Hydroxyphenylacetate. Phenylpyruvate + Oxygen <=> 2-Hydroxyphenylacetate + CO2 (R01372, EC 1.13.11.27). Catalysed by 4-hydroxyphenylpyruvate dioxygenase: hppD.
- L-Phenylalanine <=> N-Acetyl-L-phenylalanine. Acetyl-CoA + L-Phenylalanine <=> CoA + N-Acetyl-L-phenylalanine (R00693, EC 2.3.1.53). Catalysed by L-phenylalanine/L-methionine N-acetyltransferase: AB2S62_17310.
- L-Phenylalanine <=> L-Tyrosine. Tetrahydrobiopterin + L-Phenylalanine + Oxygen <=> Dihydrobiopterin + L-Tyrosine + H2O (R01795, EC 1.14.16.1). Catalysed by phenylalanine-4-hydroxylase: phhA (AB2S62_20880).
- Mandelonitrile <=> Prunasin. Prunasin + H2O <=> Mandelonitrile + D-Glucose (R02558, EC 3.2.1.21). Catalysed by beta-glucosidase: AB2S62_06760.
- Prunasin <=> Amygdalin. Prunasin + D-Glucose <=> Amygdalin + H2O (R02985, EC 3.2.1.21). Catalysed by beta-glucosidase: AB2S62_06760.
- Quercetin <=> Isoquercitrin. Isoquercitrin + H2O <=> Quercetin + beta-D-Glucose (R13065, EC 3.2.1.21). Catalysed by beta-glucosidase: AB2S62_06760.
- Itaconate <=> Itaconyl-CoA. ATP + Itaconate + CoA <=> ADP + Orthophosphate + Itaconyl-CoA (R02404, EC 6.2.1.5). Catalysed by succinyl-CoA synthetase alpha subunit: sucD; succinyl-CoA synthetase beta subunit: sucC.
- Glycerone phosphate <=> Methylglyoxal. Glycerone phosphate <=> Methylglyoxal + Orthophosphate (R01016, EC 4.2.3.3). Catalysed by methylglyoxal synthase: AB2S62_15020.
- D-Ribulose 5-phosphate <=> D-Ribulose. ATP + D-Ribulose <=> ADP + D-Ribulose 5-phosphate (R01526, EC 2.7.1.47). Catalysed by D-ribulokinase: AB2S62_15865.
- GTP <=> GMP. GTP + H2O <=> GMP + Diphosphate (R00426, EC 3.6.1.9). Catalysed by nucleoside triphosphate diphosphatase: mazG.
- GTP <=> Guanosine 3'-diphosphate 5'-triphosphate. ATP + GTP <=> AMP + Guanosine 3'-diphosphate 5'-triphosphate (R00429, EC 2.7.6.5). Catalysed by GTP pyrophosphokinase: relA (AB2S62_02510); GTP diphosphokinase / guanosine-3',5'-bis(diphosphate) 3'-diphosphatase: spoT (AB2S62_00345).
- Guanosine 3'-diphosphate 5'-triphosphate <=> Guanosine 3',5'-bis(diphosphate). Guanosine 3'-diphosphate 5'-triphosphate + H2O <=> Guanosine 3',5'-bis(diphosphate) + Orthophosphate (R03409, EC 3.6.1.11, 3.6.1.40). Catalysed by exopolyphosphatase / guanosine-5'-triphosphate,3'-diphosphate pyrophosphatase: ppx (AB2S62_11270), gppA (AB2S62_14045).
- Guanosine 3',5'-bis(diphosphate) <=> GDP. Guanosine 3',5'-bis(diphosphate) + H2O <=> GDP + Diphosphate (R00336, EC 3.1.7.2). Catalysed by GTP diphosphokinase / guanosine-3',5'-bis(diphosphate) 3'-diphosphatase: spoT.
- GDP <=> GTP. GTP + Pyruvate <=> GDP + Phosphoenolpyruvate (R00430, EC 2.7.1.40). Catalysed by pyruvate kinase: pyk, pykF.
- GTP <=> 3',5'-Cyclic GMP. GTP <=> 3',5'-Cyclic GMP + Diphosphate (R00434, EC 4.6.1.1). Catalysed by adenylate cyclase, class 1: AB2S62_13950.
- GMP <=> Guanosine. ATP + Guanosine <=> ADP + GMP (R01228, EC 2.7.1.73). Catalysed by inosine kinase: AB2S62_05510, AB2S62_15220.
- Guanine <=> GMP. GMP + Diphosphate <=> Guanine + 5-Phospho-alpha-D-ribose 1-diphosphate (R01229, EC 2.4.2.22, 2.4.2.8). Catalysed by hypoxanthine phosphoribosyltransferase: hpt (AB2S62_12170); xanthine phosphoribosyltransferase: tet(34) (AB2S62_03215).
- Xanthine <=> Xanthosine 5'-phosphate. Xanthosine 5'-phosphate + Diphosphate <=> Xanthine + 5-Phospho-alpha-D-ribose 1-diphosphate (R02142, EC 2.4.2.22, 2.4.2.8). Catalysed by hypoxanthine phosphoribosyltransferase: hpt; xanthine phosphoribosyltransferase: tet(34).
- Xanthosine 5'-phosphate <=> Xanthosine. Xanthosine 5'-phosphate + H2O <=> Xanthosine + Orthophosphate (R02719, EC 3.1.3.5). Catalysed by 5'-nucleotidase: AB2S62_21815, AB2S62_21970; 5'/3'-nucleotidase: surE; 5'-nucleotidase / UDP-sugar diphosphatase: ushA.
- Xanthosine <=> Xanthine. Xanthosine + Orthophosphate <=> Xanthine + alpha-D-Ribose 1-phosphate (R02297, EC 2.4.2.1). Catalysed by purine-nucleoside phosphorylase: deoD; purine/pyrimidine-nucleoside phosphorylase: AB2S62_16360.
- dGTP <=> dGMP. dGTP + H2O <=> dGMP + Diphosphate (R01855, EC 3.6.1.-). Catalysed by XTP/dITP diphosphohydrolase: AB2S62_12720.
- dGTP <=> Deoxyguanosine. dGTP + H2O <=> Deoxyguanosine + Triphosphate (R01856, EC 3.1.5.1). Catalysed by dGTPase: AB2S62_05050.
- Deoxyguanosine <=> dGMP. dGMP + H2O <=> Deoxyguanosine + Orthophosphate (R01968, EC 3.1.3.5, 3.1.3.89). Catalysed by 5'-nucleotidase: AB2S62_21815, AB2S62_21970; 5'/3'-nucleotidase: surE; 5'-deoxynucleotidase: yfbR (AB2S62_05070); 5'-nucleotidase / UDP-sugar diphosphatase: ushA.
- Deoxyguanosine <=> Guanine. Deoxyguanosine + Orthophosphate <=> Guanine + 2-Deoxy-D-ribose 1-phosphate (R01969, EC 2.4.2.1). Catalysed by purine-nucleoside phosphorylase: deoD.
- GTP <=> dGTP. GTP + Formate <=> dGTP + CO2 + H2O (R11633, EC 1.1.98.6). Catalysed by ribonucleoside-triphosphate reductase (formate): nrdD (AB2S62_21890).
- Dihydrofolate <=> Folate. Dihydrofolate + NAD+ <=> Folate + NADH + H+ (R02235, EC 1.5.1.3). Catalysed by dihydrofolate reductase: folA.
- Folate <=> Tetrahydrofolate. Tetrahydrofolate + 2 NAD+ <=> Folate + 2 NADH + 2 H+ (R00937, EC 1.5.1.3). Catalysed by dihydrofolate reductase: folA.
- Tetrahydrofolate <=> 10-Formyltetrahydrofolate. 10-Formyltetrahydrofolate + H2O <=> Formate + Tetrahydrofolate (R00944, EC 3.5.1.10). Catalysed by formyltetrahydrofolate deformylase: purU (AB2S62_04620).
- Folinic acid <=> 5,10-Methenyltetrahydrofolate. ATP + Folinic acid + H+ <=> ADP + Orthophosphate + 5,10-Methenyltetrahydrofolate (R02301, EC 6.3.3.2). Catalysed by 5-formyltetrahydrofolate cyclo-ligase: AB2S62_02340.
- Tetrahydrofolate <=> 10-Formyltetrahydrofolate. L-Methionyl-tRNA + 10-Formyltetrahydrofolate <=> Tetrahydrofolate + N-Formylmethionyl-tRNA (R03940, EC 2.1.2.9). Catalysed by methionyl-tRNA formyltransferase: AB2S62_13710, fmt (AB2S62_14885).
- Tetrahydrofolate <=> 5,10-Methenyltetrahydrofolate. 5'-Phosphoribosylglycinamide + 5,10-Methenyltetrahydrofolate + H2O <=> 5'-Phosphoribosyl-N-formylglycinamide + Tetrahydrofolate (R04326, EC 2.1.2.2). Catalysed by phosphoribosylglycinamide formyltransferase 1: purN.
- Folate <=> Tetrahydrofolate. Tetrahydrofolate + 2 NADP+ <=> Folate + 2 NADPH + 2 H+ (R00940, EC 1.5.1.3). Catalysed by dihydrofolate reductase: folA.
- Dihydrofolate <=> Folate. Dihydrofolate + NADP+ <=> Folate + NADPH + H+ (R02236, EC 1.5.1.3). Catalysed by dihydrofolate reductase: folA.
- Thiosulfate <=> Sulfite. Thiosulfate + Cyanide ion <=> Sulfite + Thiocyanate (R01931, EC 2.8.1.1). Catalysed by thiosulfate/3-mercaptopyruvate sulfurtransferase: AB2S62_21560; thiosulfate sulfurtransferase: glpE (AB2S62_13795); thiosulfate sulfurtransferase: AB2S62_20545.
- P1,P4-Bis(5'-adenosyl)tetraphosphate <=> ADP. P1,P4-Bis(5'-adenosyl)tetraphosphate + H2O <=> 2 ADP (R00125, EC 3.6.1.41). Catalysed by bis(5'-nucleosyl)-tetraphosphatase (symmetrical): apaH (AB2S62_01950).
- AMP <=> Adenine. AMP + H2O <=> Adenine + D-Ribose 5-phosphate (R00182, EC 3.2.2.4). Catalysed by pyrimidine/purine-5'-nucleotide nucleosidase: ppnN (AB2S62_10350).
- Adenosine <=> Adenine. Adenosine + Orthophosphate <=> Adenine + alpha-D-Ribose 1-phosphate (R01561, EC 2.4.2.1). Catalysed by purine-nucleoside phosphorylase: deoD; purine-nucleoside/S-methyl-5'-thioadenosine phosphorylase / adenosine deaminase: pgeF; purine/pyrimidine-nucleoside phosphorylase: AB2S62_16360.
- AMP <=> Adenine. AMP + Diphosphate <=> Adenine + 5-Phospho-alpha-D-ribose 1-diphosphate (R00190, EC 2.4.2.7). Catalysed by adenine phosphoribosyltransferase: apt (AB2S62_09795).
- ATP <=> AMP. ATP + H2O <=> AMP + Diphosphate (R00087, EC 3.6.1.9). Catalysed by nucleoside triphosphate diphosphatase: mazG.
- ATP <=> 3',5'-Cyclic AMP. ATP <=> 3',5'-Cyclic AMP + Diphosphate (R00089, EC 4.6.1.1). Catalysed by adenylate cyclase, class 1: AB2S62_13950.
- 3',5'-Cyclic AMP <=> AMP. 3',5'-Cyclic AMP + H2O <=> AMP (R00191, EC 3.1.4.53). Catalysed by 3',5'-cyclic-AMP phosphodiesterase: cpdA (AB2S62_11850).
- dATP <=> dADP. dATP + Pyruvate <=> dADP + Phosphoenolpyruvate (R01138, EC 2.7.1.40). Catalysed by pyruvate kinase: pyk, pykF.
- dADP <=> dAMP. ATP + dAMP <=> ADP + dADP (R01547, EC 2.7.4.3). Catalysed by adenylate kinase: adk.
- dAMP <=> Deoxyadenosine. dAMP + H2O <=> Deoxyadenosine + Orthophosphate (R02088, EC 3.1.3.5, 3.1.3.89). Catalysed by 5'-nucleotidase: AB2S62_21815, AB2S62_21970; 5'/3'-nucleotidase: surE; 5'-deoxynucleotidase: yfbR; 5'-nucleotidase / UDP-sugar diphosphatase: ushA.
- Deoxyadenosine <=> Deoxyinosine. Deoxyadenosine + H2O <=> Deoxyinosine + Ammonia (R02556, EC 3.5.4.4). Catalysed by adenosine deaminase: add.
- Deoxyadenosine <=> Adenine. Deoxyadenosine + Orthophosphate <=> Adenine + 2-Deoxy-D-ribose 1-phosphate (R02557, EC 2.4.2.1). Catalysed by purine-nucleoside phosphorylase: deoD.
- ATP <=> dATP. ATP + Formate <=> dATP + CO2 + H2O (R11634, EC 1.1.98.6). Catalysed by ribonucleoside-triphosphate reductase (formate): nrdD.
- Sulfite <=> Hydrogen sulfide. Sulfite + 3 NADH + 3 H+ <=> Hydrogen sulfide + 3 NAD+ + 3 H2O (R10146). Catalysed by anaerobic sulfite reductase subunit C: asrC; anaerobic sulfite reductase subunit A: asrA; anaerobic sulfite reductase subunit B: asrB.
- Dimethyl sulfide <=> Dimethyl sulfoxide. Dimethyl sulfide + Menaquinone + H2O <=> Dimethyl sulfoxide + Menaquinol (R09501, EC 1.8.5.3). Catalysed by anaerobic dimethyl sulfoxide reductase subunit A: AB2S62_05965.
- L-Methionine <=> L-Methionine S-oxide. L-Methionine + Thioredoxin disulfide + H2O <=> L-Methionine S-oxide + Thioredoxin (R02025, EC 1.8.4.14). Catalysed by L-methionine (R)-S-oxide reductase: AB2S62_07760.
- Cob(I)yrinate a,c diamide <=> Adenosyl cobyrinate a,c diamide. Cob(I)yrinate a,c diamide + ATP <=> Adenosyl cobyrinate a,c diamide + Triphosphate (R05220, EC 2.5.1.17). Catalysed by cob(I)alamin adenosyltransferase: cobO.
- 1-(5'-Phosphoribosyl)-5-amino-4-imidazolecarboxamide <=> 5-Amino-4-imidazolecarboxyamide. 1-(5'-Phosphoribosyl)-5-amino-4-imidazolecarboxamide + Diphosphate <=> 5-Amino-4-imidazolecarboxyamide + 5-Phospho-alpha-D-ribose 1-diphosphate (R04378, EC 2.4.2.7). Catalysed by adenine phosphoribosyltransferase: apt.
- IMP <=> Inosine. ATP + Inosine <=> ADP + IMP (R01131, EC 2.7.1.73). Catalysed by inosine kinase: AB2S62_05510, AB2S62_15220.
- Hypoxanthine <=> Deoxyinosine. Deoxyinosine + Orthophosphate <=> Hypoxanthine + 2-Deoxy-D-ribose 1-phosphate (R02748, EC 2.4.2.1). Catalysed by purine-nucleoside phosphorylase: deoD.
- IMP <=> Hypoxanthine. IMP + Diphosphate <=> Hypoxanthine + 5-Phospho-alpha-D-ribose 1-diphosphate (R01132, EC 2.4.2.8). Catalysed by hypoxanthine phosphoribosyltransferase: hpt.
- IMP <=> GMP. IMP + Ammonia + NADP+ <=> GMP + NADPH + H+ (R01134, EC 1.7.1.7). Catalysed by GMP reductase: AB2S62_21165.
- Dimethylallyl diphosphate <=> tRNA containing 6-isopentenyladenosine. Dimethylallyl diphosphate + tRNA adenine <=> Diphosphate + tRNA containing 6-isopentenyladenosine (R01122, EC 2.5.1.75). Catalysed by tRNA dimethylallyltransferase: miaA (AB2S62_01465).
- 3-Methyl-2-oxobutanoic acid <=> L-Valine. L-Valine + Pyruvate <=> 3-Methyl-2-oxobutanoic acid + L-Alanine (R01215, EC 2.6.1.66). Catalysed by valine--pyruvate aminotransferase: AB2S62_14740; alanine-synthesizing transaminase: AB2S62_05075.
- 3-Methyl-2-oxobutanoic acid <=> [Dihydrolipoyllysine-residue (2-methylpropanoyl)transferase] S-(2-methylpropanoyl)dihydrolipoyllysine. 3-Methyl-2-oxobutanoic acid + Enzyme N6-(lipoyl)lysine <=> [Dihydrolipoyllysine-residue (2-methylpropanoyl)transferase] S-(2-methylpropanoyl)dihydrolipoyllysine + CO2 (R01701, EC 1.2.4.4). Catalysed by 2-oxoisovalerate dehydrogenase E1 component subunit alpha: pdhA; 2-oxoisovalerate dehydrogenase E1 component subunit beta: AB2S62_15710.
- 2-Oxobutanoate <=> Propanoyl-CoA. 2-Oxobutanoate + CoA <=> Propanoyl-CoA + Formate (R06987, EC 2.3.1.54). Catalysed by formate C-acetyltransferase: pflB.
- 2-Oxobutanoate <=> 2-(alpha-Hydroxypropyl)thiamine diphosphate. 2-Oxobutanoate + Thiamin diphosphate <=> 2-(alpha-Hydroxypropyl)thiamine diphosphate + CO2 (R10996, EC 1.2.4.4). Catalysed by 2-oxoisovalerate dehydrogenase E1 component subunit alpha: pdhA; 2-oxoisovalerate dehydrogenase E1 component subunit beta: AB2S62_15710.
- 2-(alpha-Hydroxypropyl)thiamine diphosphate <=> Enzyme N6-(S-propyldihydrolipoyl)lysine. 2-(alpha-Hydroxypropyl)thiamine diphosphate + Enzyme N6-(lipoyl)lysine <=> Enzyme N6-(S-propyldihydrolipoyl)lysine + Thiamin diphosphate (R10997, EC 1.2.4.4). Catalysed by 2-oxoisovalerate dehydrogenase E1 component subunit alpha: pdhA; 2-oxoisovalerate dehydrogenase E1 component subunit beta: AB2S62_15710.
- (S)-3-Methyl-2-oxopentanoic acid <=> [Dihydrolipoyllysine-residue (2-methylpropanoyl)transferase] S-(2-methylbutanoyl)dihydrolipoyllysine. (S)-3-Methyl-2-oxopentanoic acid + Enzyme N6-(lipoyl)lysine <=> [Dihydrolipoyllysine-residue (2-methylpropanoyl)transferase] S-(2-methylbutanoyl)dihydrolipoyllysine + CO2 (R04225, EC 1.2.4.4). Catalysed by 2-oxoisovalerate dehydrogenase E1 component subunit alpha: pdhA; 2-oxoisovalerate dehydrogenase E1 component subunit beta: AB2S62_15710.
- (S)-2-Methylbutanoyl-CoA <=> [Dihydrolipoyllysine-residue (2-methylpropanoyl)transferase] S-(2-methylbutanoyl)dihydrolipoyllysine. (S)-2-Methylbutanoyl-CoA + Enzyme N6-(dihydrolipoyl)lysine <=> CoA + [Dihydrolipoyllysine-residue (2-methylpropanoyl)transferase] S-(2-methylbutanoyl)dihydrolipoyllysine (R03174, EC 2.3.1.168). Catalysed by 2-oxoisovalerate dehydrogenase E2 component (dihydrolipoyl transacylase): AB2S62_15715.
- D-Fructose 1-phosphate <=> Glycerone phosphate. D-Fructose 1-phosphate <=> Glycerone phosphate + D-Glyceraldehyde (R02568, EC 4.1.2.13). Catalysed by fructose-bisphosphate aldolase, class II: fbaA, AB2S62_17770.
- D-Fructose 1-phosphate <=> D-Fructose 1,6-bisphosphate. ATP + D-Fructose 1-phosphate <=> ADP + D-Fructose 1,6-bisphosphate (R13203, EC 2.7.1.56). Catalysed by 1-phosphofructokinase: pfkB (AB2S62_14975).
- D-Mannose <=> D-Mannose 6-phosphate. Protein N(pi)-phospho-L-histidine + D-Mannose <=> Protein histidine + D-Mannose 6-phosphate (R02630, EC 2.7.1.191). Catalysed by mannose PTS system EIIA component: AB2S62_15655.
- D-Fructose <=> D-Fructose 1-phosphate. Protein N(pi)-phospho-L-histidine + D-Fructose <=> Protein histidine + D-Fructose 1-phosphate (R03232, EC 2.7.1.202). Catalysed by fructose PTS system EIIA component: AB2S62_06915; fructose PTS system EIIB component: AB2S62_15675; fructose PTS system EIIBC or EIIC component: fruA (AB2S62_14980).
- alpha-D-Glucose 6-phosphate <=> alpha-D-Glucose. Protein N(pi)-phospho-L-histidine + D-Glucose <=> Protein histidine + alpha-D-Glucose 6-phosphate (R02738, EC 2.7.1.199). Catalysed by sugar PTS system EIIA component: crr (AB2S62_03665); glucose PTS system EIICB or EIICBA component: ptsG (AB2S62_04750); maltose/glucose PTS system EIICB component: malX (AB2S62_17805); glucose PTS system EIICBA or EIICB component: AB2S62_07155, AB2S62_18560.
- CTP <=> CMP. CTP + H2O <=> CMP + Diphosphate (R00515, EC 3.6.1.9, 3.6.1.-). Catalysed by nucleoside triphosphate diphosphatase: mazG; nucleoside triphosphate pyrophosphatase: AB2S62_01845.
- CMP <=> Cytosine. CMP + H2O <=> Cytosine + D-Ribose 5-phosphate (R00510, EC 3.2.2.10). Catalysed by pyrimidine/purine-5'-nucleotide nucleosidase: ppnN.
